Cardiolipin Biosynthesis CL(i-13:0/i-22:0/18:2(9Z,11Z)/a-21:0)[rac] (SMP0535452)

Organism: Mus musculus
Category: Metabolite Pathway / Metabolic

Description:
Cardiolipin (CL) is an important component of the inner mitochondrial membrane where it constitutes about 20% of the total lipid composition. It is essential for the optimal function of numerous enzymes that are involved in mitochondrial energy metabolism (Wikipedia). Cardiolipin biosynthesis occurs mainly in the mitochondria, but there also exists an alternative synthesis route for CDP-diacylglycerol that takes place in the endoplasmic reticulum. This second route may supplement this pathway. All membrane-localized enzymes are coloured dark green in the image. First, dihydroxyacetone phosphate (or glycerone phosphate) from glycolysis is used by the cytosolic enzyme glycerol-3-phosphate dehydrogenase [NAD(+)] to synthesize sn-glycerol 3-phosphate. Second, the mitochondrial outer membrane enzyme glycerol-3-phosphate acyltransferase esterifies an acyl-group to the sn-1 position of sn-glycerol 3-phosphate to form 1-acyl-sn-glycerol 3-phosphate (lysophosphatidic acid or LPA). Third, the enzyme 1-acyl-sn-glycerol-3-phosphate acyltransferase converts LPA into phosphatidic acid (PA or 1,2-diacyl-sn-glycerol 3-phosphate) by esterifying an acyl-group to the sn-2 position of the glycerol backbone. PA is then transferred to the inner mitochondrial membrane to continue cardiolipin synthesis. Fourth, magnesium-dependent phosphatidate cytidylyltransferase catalyzes the conversion of PA into CDP-diacylglycerol. Fifth, CDP-diacylglycerol--glycerol-3-phosphate 3-phosphatidyltransferase synthesizes phosphatidylglycerophosphate (PGP). Sixth, phosphatidylglycerophosphatase and protein-tyrosine phosphatase dephosphorylates PGP to form phosphatidylglycerol (PG). Last, cardiolipin synthase catalyzes the synthesis of cardiolipin by transferring a phosphatidyl group from a second CDP-diacylglycerol to PG. It requires a divalent metal cation cofactor.

Reactions among these elements:
1. Dihydroxyacetone phosphate + NADH => Glycerol 3-phosphate + NAD; catalyst: Glycerol-3-phosphate dehydrogenase [NAD(+)], cytoplasmic (Gpd1)
2. Isotridecanoyl-CoA + Glycerol 3-phosphate => Coenzyme A + LysoPA(i-13:0/0:0); catalyst: Glycerol-3-phosphate acyltransferase
3. LysoPA(i-13:0/0:0) + Isodocosanoyl-CoA => PA(i-13:0/i-22:0) + Coenzyme A; catalyst: 1-Acyl-sn-glycerol-3-phosphate acyltransferase epsilon
4. Cytidine triphosphate + PA(i-13:0/i-22:0) => Pyrophosphate + CDP-DG(i-13:0/i-22:0); catalyst: Phosphatidate cytidylyltransferase 2
5. CDP-DG(i-13:0/i-22:0) + Glycerol 3-phosphate => PGP(i-13:0/i-22:0) + Cytidine monophosphate; catalyst: CDP-diacylglycerol--glycerol-3-phosphate 3-phosphatidyltransferase, mitochondrial

Proteins:
Glycerol-3-phosphate dehydrogenase [NAD(+)], cytoplasmic (Gpd1, P13707); Glycerol-3-phosphate dehydrogenase [NAD(+)], cytoplasmic (Gpd1, Q5DTS5); 1-Acyl-sn-glycerol-3-phosphate acyltransferase epsilon (Agpat5, Q9D1E8); 1-acyl-sn-glycerol-3-phosphate acyltransferase epsilon (Agpat5, Q8CGN6); Phosphatidate cytidylyltransferase 2 (Cds2, Q99L43); Phosphatidate cytidylyltransferase 2 (Cds2, Q6NSU1); CDP-diacylglycerol--glycerol-3-phosphate 3-phosphatidyltransferase, mitochondrial (Pgs1, Q8BHF7); CDP-diacylglycerol--glycerol-3-phosphate 3-phosphatidyltransferase, mitochondrial (Pgs1, Q8R4R7); Phosphatidylglycerophosphatase and protein-tyrosine phosphatase 1 (Ptpmt1, Q66GT5); Phosphatidylglycerophosphatase and protein-tyrosine phosphatase 1 (Ptpmt1, Q9D622); Glycerol-3-phosphate acyltransferase; Cardiolipin synthase

Genes in the diagram:
Gpam, Crls1

Metabolites:
CDP-DG(18:2(9Z,11Z)/a-21:0); CDP-DG(i-13:0/i-22:0); Coenzyme A; Cytidine monophosphate; Cytidine triphosphate; Dihydroxyacetone phosphate; Glycerol 3-phosphate; Hydrogen Ion; Isodocosanoyl-CoA; Isotridecanoyl-CoA; LysoPA(i-13:0/0:0); NAD; NADH; PA(i-13:0/i-22:0); PG(16:0/16:0); PGP(i-13:0/i-22:0); Phosphate; Pyrophosphate; Water

References:
PMID 3027100, PMID 3755721, PMID 3015943, PMID 1721057, PMID 16682971, PMID 16141072